Biotin metabolism in Cutibacterium acnes HL025PA1
Subsystem of AGORA2 Cutibacterium acnes HL025PA1, a genome-scale metabolic model of Cutibacterium acnes HL025PA1, version 2.01. It holds 8 reactions and 6 genes.

1. 8-amino-7-oxononanoate synthase, EC 2.3.1.47
   L-alanine + H+ + Pimeloyl-CoA ⇌ 8-Amino-7-oxononanoate + CO2 + CoA  (cytosol)

2. adenosylmethionine-8-amino-7-oxononanoate transaminase, EC 2.6.1.62
   8-Amino-7-oxononanoate + S-Adenosyl-L-methionine ⇌ S-Adenosyl-4-methylthio-2-oxobutanoate + 7,8-Diaminononanoate  (cytosol)
   Genes: 765089.3.1730.peg

3. dethiobiotin synthase, EC 6.3.3.3
   ATP + CO2 + 7,8-Diaminononanoate → ADP + Dethiobiotin + 3 H+ + phosphate  (cytosol)
   Genes: 765089.3.1729.peg

4. Biotin synthase, EC 2.8.1.6
   S-Adenosyl-L-methionine + Dethiobiotin + Sulfur → Biotin + 5-Deoxyadenosine + H+ + L-methionine  (cytosol)
   Genes: 765089.3.1015.peg

5. Biotin-[Acetyl Coenzyme A-Carboxylase] Ligase, EC 6.2.1.11, 6.3.4.10, 6.3.4.11, 6.3.4.15, 6.3.4.9
   ATP + Biotin + H+ → Biotinyl-5-AMP + Diphosphate  (cytosol)
   Genes: WP_002536863.1

6. biotin-[acetyl-CoA-carboxylase] ligase, irreversible, EC 6.2.1.11, 6.3.4.9, 6.3.4.10, 6.3.4.11, 6.3.4.15
   Biotinyl-5-AMP + Diphosphate → ATP + Biotin + H+  (cytosol)
   Genes: WP_002536863.1

7. Holocarboxylase Synthestase (Biotin Protein Ligase)
   Apocarboxylase (Lys residue) + Biotinyl-5-AMP → AMP + Holocarboxylase (biotin covalent bound to Lys residue of apoC) + H+  (cytosol)
   Genes: WP_002536863.1

8. biotin-carboxyl-carrier-protein:carbon-dioxide ligase (ADP-forming)
   Holocarboxylase (biotin covalent bound to Lys residue of apoC) + ATP + Bicarbonate → ADP + Carboxybiotin-carboxyl-carrier protein + H+ + phosphate  (cytosol)
   Genes: (HMPREF9587_RS00865 and unknown gene and HMPREF9587_RS00865 and unknown gene) or WP_032504789.1

Genes: 765089.3.1730.peg, WP_002536863.1, HMPREF9587_RS00865, WP_032504789.1, 765089.3.1015.peg, 765089.3.1729.peg